Pathway: Mannose type O-glycan biosynthesis - Corynebacterium pseudotuberculosis FRC41
KEGG pathway cpu00515
Organism: Corynebacterium pseudotuberculosis FRC41 (Prokaryotes > Bacteria > Actinomycetota > Corynebacterium)
Derived from the reference map by orthology, which does not show that the pathway is active here.
Class: Metabolism > Glycan biosynthesis and metabolism

Biosynthesis of mammalian O-mannosyl glycans is initiated by the transfer of mannose from mannose-P-Dol to serine or threonine residue, followed by extensions with N-acetylglucosamine (GlcNAc) and galactose (Gal) to generate core M1, M2 and M3 glycans. Core M1 and M2 glycans can then be further attached by fucose residues, sialic acid terminals and sulfatded glucuroinc acid terminals. Core M3 glycan is involved in the synthesis of alpha-dystroglycan, a heavily glycosylated protein found in muscle and brain tissues. Core M3 glycan contains a tandem repeat of ribitol 5-phosphate (Rbo5P) and -alpha3-GlcA-beta3-Xyl- repeating structures. Defects of genes encoding core glycans and modified core M3 glycans are associated with various congenital diseases, such as muscular dystrophies caused by reduced O-mannosylation of alpha-dystroglycan in skeletal muscles.

Reactions:
- Dolichyl phosphate D-mannose + [Protein]-L-serine => (Man)1 (Ser/Thr)1. Dolichyl phosphate D-mannose + [Protein]-L-serine <=> Dolichyl phosphate + G13027 (R07620, EC 2.4.1.109). Catalysed by dolichyl-phosphate-mannose-protein mannosyltransferase: CPFRC_03390.
